SRR9205541.asm1 (Gibbons-Lab/2021_microbiome_course_data): Folate Metabolism
Organism: an organism or community that the file does not name
16 reactions and 15 genes.
The model file names no subsystems; reactions are grouped by the subsystem or pathway that their identifiers have in BiGG, VMH, KEGG or MetaCyc, so a group may be only a fragment of its pathway.

1. Alkaline phosphatase  Dihydroneopterin (AKP1), EC 3.1.3.1
   2-Amino-4-hydroxy-6-(erythro-1,2,3-trihydroxypropyl)dihydropteridine triphosphate + 3 H2O -> Dihydroneopterin + 2 H+ + 3 Phosphate  (cytosol)
   Genes: k141_46_8 or k141_4_4

2. Folate reductase (FOLR2), EC 1.5.1.3
   Folate + NADPH + H+ -> 7,8-Dihydrofolate + NADP+  (cytosol)
   Genes: k141_19_133

3. Formimidoyltransferase cyclodeaminase reversible (FTCD), EC 4.3.1.4
   5-Formiminotetrahydrofolate + 2 H+ -> 5,10-Methenyltetrahydrofolate + Ammonium  (cytosol)
   Genes: k141_13_13

4. Methenyltetrahydrofolate cyclohydrolase (MTHFC), EC 1.5.1.15, 3.5.4.9
   H2O + 5,10-Methenyltetrahydrofolate <-> 10-Formyltetrahydrofolate + H+  (cytosol)
   Genes: k141_19_13

5. Methenyltetrahydrofolate cyclohydrolase (MTHFC_1), EC 1.5.1.15, 3.5.4.9
   H2O + 5,10-Methenyltetrahydrofolate -> 10-Formyltetrahydrofolate + H+  (cytosol)
   Genes: k141_19_13

6. Methylenetetrahydrofolate dehydrogenase (NADP) (MTHFD), EC 1.5.1.5
   5,10-Methylenetetrahydrofolate + NADP+ <-> 5,10-Methenyltetrahydrofolate + NADPH  (cytosol)
   Genes: k141_19_13

7. Tetrahydrofolate aminomethyltransferase (THFAT), EC 2.1.2.10
   H2O + 5,10-Methenyltetrahydrofolate -> 5-Formyltetrahydrofolate + H+  (cytosol)
   Genes: k141_13_58

8. Aminomethyltransferase (FOMETRi), EC 2.1.2.10
   5-Formyltetrahydrofolate + H+ -> H2O + 5,10-Methenyltetrahydrofolate  (cytosol)
   Genes: k141_19_208

9. 5-Formyltetrahydrofolate (GLUFT), EC 2.1.2.5
   5-Formyltetrahydrofolate + L-Glutamate -> N-Formyl-L-glutamate + 5,6,7,8-Tetrahydrofolate  (cytosol)
   Genes: k141_13_13

10. Formate-tetrahydrofolate ligase (FTHFLi), EC 6.3.4.3
   ATP + Formate + 5,6,7,8-Tetrahydrofolate -> 10-Formyltetrahydrofolate + ADP + Phosphate  (cytosol)
   Genes: k141_19_13

11. Glycine Cleavage System (GLYCL), EC 1.4.4.2, 1.8.1.4, 2.1.2.10
   Glycine + NAD+ + 5,6,7,8-Tetrahydrofolate -> CO2 + 5,10-Methylenetetrahydrofolate + NADH + Ammonium  (cytosol)
   Genes: k141_60_323 or (k141_19_208 and k141_60_262 and k141_65_172) or (k141_19_208 and k141_60_262 and k141_60_323 and k141_65_172)

12. Methylenetetrahydrofolate dehydrogenase  NAD (MTHFD2i), EC 1.5.1.15
   5,10-Methylenetetrahydrofolate + NAD+ -> 5,10-Methenyltetrahydrofolate + NADH  (cytosol)
   Genes: k141_19_13

13. 5 10 methylenetetrahydrofolatereductase  NADPH (MTHFR3), EC 1.5.1.20
   2 H+ + 5,10-Methylenetetrahydrofolate + NADPH -> 5-Methyltetrahydrofolate + NADP+  (cytosol)
   Genes: k141_44_195 or k141_44_196

14. Glycolaldehyde dehydrogenase (GCALDD), EC 1.2.1.21
   Glycolaldehyde + H2O + NAD+ -> Glycolate + 2 H+ + NADH  (cytosol)

15. 2-amino-4-hydroxy-6-hydroxymethyldihydropteridine diphosphokinase (HPPK)
   2 Amino 4 hydroxy 6 hydroxymethyl 7 8 dihydropteridine + ATP -> 2 Amino 4 hydroxy 6 hydroxymethyl 7 8 dihydropteridine diphosphate + AMP + H+  (cytosol)
   Genes: k141_50_24 or k141_50_96

16. Dihydropteroate synthase (FOLD3), EC 2.5.1.15
   2 Amino 4 hydroxy 6 hydroxymethyl 7 8 dihydropteridine diphosphate + 4-Aminobenzoate -> Dihydropteroate + Diphosphate  (cytosol)
   Genes: k141_48_99

Genes: k141_46_8, k141_4_4, k141_48_99, k141_19_133, k141_19_208, k141_13_13, k141_19_13, k141_60_323, k141_60_262, k141_65_172, k141_50_24, k141_50_96, k141_44_195, k141_44_196, k141_13_58